# Dioxin degradation - Rhodococcus opacus B4
KEGG pathway rop00621
Organism: Rhodococcus opacus B4 (Prokaryotes > Bacteria > Actinomycetota > Rhodococcus)
Projected from a reference pathway through KEGG orthologs, so not all of it need apply to this organism.
Class: Metabolism > Xenobiotics biodegradation and metabolism

Biphenyl degradation, biphenyl => 2-oxopent-4-enoate + benzoate (module M00543, partly present):
1. Biphenyl => cis-2,3-Dihydro-2,3-dihydroxybiphenyl. Biphenyl + Oxygen + NADH + H+ <=> cis-2,3-Dihydro-2,3-dihydroxybiphenyl + NAD+ (R05263, EC 1.14.12.18). Catalysed by biphenyl 2,3-dioxygenase subunit alpha: bnzA1 (ROP_pROB02-01580); biphenyl 2,3-dioxygenase subunit beta: bnzA2 (ROP_pROB02-01590); biphenyl 2,3-dioxygenase ferredoxin component: bnzA3 (ROP_pROB02-01600); biphenyl 2,3-dioxygenase ferredoxin reductase component: bnzA4 (ROP_pROB02-01610). Alternatively: Biphenyl + Oxygen + NADPH + H+ <=> cis-2,3-Dihydro-2,3-dihydroxybiphenyl + NADP+ (R05264, EC 1.14.12.18). Catalysed by biphenyl 2,3-dioxygenase subunit alpha: bnzA1; biphenyl 2,3-dioxygenase subunit beta: bnzA2; biphenyl 2,3-dioxygenase ferredoxin component: bnzA3; biphenyl 2,3-dioxygenase ferredoxin reductase component: bnzA4.
2. cis-2,3-Dihydro-2,3-dihydroxybiphenyl => Biphenyl-2,3-diol. cis-2,3-Dihydro-2,3-dihydroxybiphenyl + NAD+ <=> Biphenyl-2,3-diol + NADH + H+ (R05239, EC 1.3.1.56). Catalysed by cis-2,3-dihydrobiphenyl-2,3-diol dehydrogenase: bnzB (ROP_pROB02-01630).
3. Biphenyl-2,3-diol => 2-Hydroxy-6-oxo-6-phenylhexa-2,4-dienoate. Biphenyl-2,3-diol + Oxygen <=> 2-Hydroxy-6-oxo-6-phenylhexa-2,4-dienoate (R03462, EC 1.13.11.39). Catalysed by biphenyl-2,3-diol 1,2-dioxygenase: bnzC (ROP_pROB02-01620).
4. 2-Hydroxy-6-oxo-6-phenylhexa-2,4-dienoate => 2-Hydroxy-2,4-pentadienoate + Benzoate. Reaction R02606. No gene is listed for this step.
5. New starting compound: 4-Chlorobiphenyl => cis-2,3-Dihydro-2,3-dihydroxy-4'-chlorobiphenyl. 4-Chlorobiphenyl + Oxygen + NADH + H+ <=> cis-2,3-Dihydro-2,3-dihydroxy-4'-chlorobiphenyl + NAD+ (R05261, EC 1.14.12.18). Catalysed by biphenyl 2,3-dioxygenase subunit alpha: bnzA1; biphenyl 2,3-dioxygenase subunit beta: bnzA2; biphenyl 2,3-dioxygenase ferredoxin component: bnzA3; biphenyl 2,3-dioxygenase ferredoxin reductase component: bnzA4. Alternatively: 4-Chlorobiphenyl + Oxygen + NADPH + H+ <=> cis-2,3-Dihydro-2,3-dihydroxy-4'-chlorobiphenyl + NADP+ (R05262, EC 1.14.12.18). Catalysed by biphenyl 2,3-dioxygenase subunit alpha: bnzA1; biphenyl 2,3-dioxygenase subunit beta: bnzA2; biphenyl 2,3-dioxygenase ferredoxin component: bnzA3; biphenyl 2,3-dioxygenase ferredoxin reductase component: bnzA4.
6. cis-2,3-Dihydro-2,3-dihydroxy-4'-chlorobiphenyl => 2,3-Dihydroxy-4'-chlorobiphenyl. cis-2,3-Dihydro-2,3-dihydroxy-4'-chlorobiphenyl + NAD+ <=> 2,3-Dihydroxy-4'-chlorobiphenyl + NADH + H+ (R05241, EC 1.3.1.56). Catalysed by cis-2,3-dihydrobiphenyl-2,3-diol dehydrogenase: bnzB.
7. 2,3-Dihydroxy-4'-chlorobiphenyl => 2-Hydroxy-6-oxo-6-(4'-chlorophenyl)-hexa-2,4-dienoate. 2,3-Dihydroxy-4'-chlorobiphenyl + Oxygen <=> 2-Hydroxy-6-oxo-6-(4'-chlorophenyl)-hexa-2,4-dienoate (R05245, EC 1.13.11.39). Catalysed by biphenyl-2,3-diol 1,2-dioxygenase: bnzC.
8. 2-Hydroxy-6-oxo-6-(4'-chlorophenyl)-hexa-2,4-dienoate => 2-Hydroxy-2,4-pentadienoate + 4-Chlorobenzoate. Reaction R05359. No gene is listed for this step.

Further reactions:
* 2-Hydroxy-2,4-pentadienoate => 4-Hydroxy-2-oxopentanoate. 2-Hydroxy-2,4-pentadienoate + H2O <=> 4-Hydroxy-2-oxopentanoate (R02601, EC 4.2.1.80). Catalysed by 2-keto-4-pentenoate hydratase: cmtF (ROP_34180), ROP_54180, ROP_pROB02-02260, ROP_44480, ROP_37500, ROP_58600, ROP_33770.
* 4-Hydroxy-2-oxopentanoate => Pyruvate + Acetaldehyde. Acetaldehyde + Pyruvate <=> 4-Hydroxy-2-oxopentanoate (R00750, EC 4.1.3.39). Catalysed by 4-hydroxy 2-oxovalerate aldolase: cmtG (ROP_34160), ROP_37360, ROP_44500, ROP_58620, ROP_54050, ROP_pROB02-02240.
* Acetaldehyde => Acetyl-CoA. Acetaldehyde + CoA + NAD+ <=> Acetyl-CoA + NADH + H+ (R00228, EC 1.2.1.10). Catalysed by acetaldehyde dehydrogenase: ROP_58610, ROP_37350, ROP_54060, cmtH (ROP_34170), ROP_44490, ROP_pROB02-02250.
* 1,1-Dichloro-2,2-bis(4-chlorophenyl)ethylene => cis-3-[2,2-Dichloro-1-(4-chlorophenyl)vinyl]-6-chlorocyclohexa-3,5-diene-1,2-diol. 1,1-Dichloro-2,2-bis(4-chlorophenyl)ethylene + NADH + H+ + Oxygen <=> cis-3-[2,2-Dichloro-1-(4-chlorophenyl)vinyl]-6-chlorocyclohexa-3,5-diene-1,2-diol + NAD+ (R05475, EC 1.14.12.-). Catalysed by biphenyl 2,3-dioxygenase subunit alpha: bnzA1; biphenyl 2,3-dioxygenase subunit beta: bnzA2; biphenyl 2,3-dioxygenase ferredoxin component: bnzA3; biphenyl 2,3-dioxygenase ferredoxin reductase component: bnzA4.
* 1,1-Dichloro-2-(dihydroxy-4'-chlorophenyl)-2-(4'-chlorophenyl)ethylene => 6-Oxo-2-hydroxy-7-(4'-chlorophenyl)-3,8,8-trichloroocta-2E,4E,7E-trienoate. 1,1-Dichloro-2-(dihydroxy-4'-chlorophenyl)-2-(4'-chlorophenyl)ethylene + Oxygen <=> 6-Oxo-2-hydroxy-7-(4'-chlorophenyl)-3,8,8-trichloroocta-2E,4E,7E-trienoate (R05256, EC 1.13.11.-). Catalysed by biphenyl-2,3-diol 1,2-dioxygenase: bnzC.
* 2-Hydroxymuconate <=> gamma-Oxalocrotonate (R03966, EC 5.3.2.6). Catalysed by 4-oxalocrotonate tautomerase: ROP_37480, ROP_07460, ROP_54160, ROP_31300.
* gamma-Oxalocrotonate => 2-Hydroxy-2,4-pentadienoate. gamma-Oxalocrotonate <=> 2-Hydroxy-2,4-pentadienoate + CO2 (R02602, EC 4.1.1.77). Catalysed by 2-oxo-3-hexenedioate decarboxylase: ROP_54170, ROP_37490.
